bigg_universe (cdanielmachado/carveme): Glycolysis / Gluconeogenesis;Carbon fixation
Organism: an organism or community that the file does not name
6 reactions.
The model file names no subsystems; reactions are grouped by the subsystem or pathway that their identifiers have in BiGG, VMH, KEGG or MetaCyc, so a group may be only a fragment of its pathway.

- 3-Phospho-D-glyceroyl phosphate + ADP ⇌ 3-Phospho-D-glycerate + ATP in the flagellum. Phosphoglycerate kinase, flagellar (EC 2.7.2.3), no gene assigned.
- 3-Phospho-D-glyceroyl phosphate + ADP ⇌ 3-Phospho-D-glycerate + ATP in the chloroplast. Phosphoglycerate kinase, chloroplast (EC 2.7.2.3), no gene assigned.
- 3-Phospho-D-glyceroyl phosphate + ADP ⇌ 3-Phospho-D-glycerate + ATP in the mitochondria. Phosphoglycerate kinase, mitochondrial (EC 2.7.2.3), no gene assigned.
- ADP + H+ + Phosphoenolpyruvate ⇌ ATP + Pyruvate in the flagellum. Pyruvate kinase, flagellar (EC 2.7.1.40), no gene assigned.
- ADP + H+ + Phosphoenolpyruvate ⇌ ATP + Pyruvate in the mitochondria. Pyruvate kinase, mitochondrial (EC 2.7.1.40), no gene assigned.
- Dihydroxyacetone phosphate ⇌ Glyceraldehyde 3-phosphate in the chloroplast. Triosephosphate isomerase (EC 5.3.1.1), no gene assigned.